4-hydroxybenzoate biosynthesis I (eukaryotes) in Brevundimonas naejangsanensis
Subsystem of Brevundimonas-naejangsanensis (paromita98/RECONSTRUCTION-OF-GENOME-SCALE-METABOLIC-MODEL), a genome-scale metabolic model of Brevundimonas naejangsanensis. It holds 14 reactions and 4 genes.

reaction | equation | compartment | EC | gene rule | PMID
L-Tryptophan:2-oxoglutarate aminotransferase | 2-Oxoglutarate + L-Tryptophan <-> L-Glutamate + Indolepyruvate | cytosol | 2.6.1.1, 2.6.1.57, 2.6.1.27 | NZ_CP032707_1_2413705_2412515 | -
5-Hydroxy-L-tryptophan:2-oxoglutarate aminotransferase | 2-Oxoglutarate + 5-Hydroxy-L-tryptophan <-> L-Glutamate + 5-Hydroxyindolepyruvate | cytosol | 2.6.1.1, 2.6.1.57, 2.6.1.27 | NZ_CP032707_1_2413705_2412515 | -
Indolelactate:NAD+ oxidoreductase | NAD + Indolelactate <-> H+ + NADH + Indolepyruvate | cytosol | 1.1.1.110, 1.1.1.222 | - | -
4-hydroxybenzaldehyde:NAD+ oxidoreductase | H2O + NAD + p-Hydroxybenzaldehyde <-> 2 H+ + NADH + 4-Hydroxybenzoate | cytosol | 1.2.1.28 | NZ_CP032707_1_1326521_1327912 or NZ_CP032707_1_1634255_1632834 or NZ_CP032707_1_2027115_2025856 | -
Phenyllactate:NAD+ oxidoreductase | NAD + PLCT <-> H+ + NADH + Phenylpyruvate | cytosol | 1.1.1.110, 1.1.1.222 | - | -
Phenyllactate:NADP+ oxidoreductase | NADP + PLCT <-> H+ + NADPH + Phenylpyruvate | cytosol | 1.1.1.110, 1.1.1.222 | - | -
4-hydroxyphenyllactate:NAD+ oxidoreductase | NAD + HPL <-> H+ + NADH + p-hydroxyphenylpyruvate | cytosol | 1.1.1.110, 1.1.1.222 | - | -
(R)-3-(4-hydroxyphenyl)lactate:NAD+ 2-oxidoreductase | NAD + (R)-3-(4-Hydroxyphenyl)lactate <-> H+ + NADH + p-hydroxyphenylpyruvate | cytosol | 1.1.1.110, 1.1.1.222 | - | -
4-Hydroxyphenyllactate:NADP+ oxidoreductase | NADP + HPL <-> H+ + NADPH + p-hydroxyphenylpyruvate | cytosol | 1.1.1.110, 1.1.1.222 | - | -
(R)-3-(4-hydroxyphenyl)lactate:NADP+ 2-oxidoreductase | NADP + (R)-3-(4-Hydroxyphenyl)lactate <-> H+ + NADPH + p-hydroxyphenylpyruvate | cytosol | 1.1.1.110, 1.1.1.222 | - | -
3-hydroxybenzaldehyde:NAD+ oxidoreductase | H2O + NAD + 3-Hydroxybenzaldehyde <-> 2 H+ + NADH + 3-Hydroxybenzoate | cytosol | 1.2.1.28 | NZ_CP032707_1_1326521_1327912 or NZ_CP032707_1_1634255_1632834 or NZ_CP032707_1_2027115_2025856 | -
(E)-cinnamoyl-CoA:(R)-phenyllactate CoA-transferase | H+ + PLCT + Cinnamoyl-CoA -> (E)-Cinnamate + (R)-Phenyllactyl-CoA | cytosol | 2.8.3.17 | - | -
3-(aryl)acryloyl-CoA:(R)-3-(aryl)lactate CoA-transferase | Indolelactate + (E)-3-(indol-3-yl)acryloyl-CoA <-> (R)-3-(indol-3-yl)lactoyl-CoA + (2E)-3-(1H-indol-3-yl)prop-2-enoate | cytosol | 2.8.3.17 | - | -
3-(aryl)acryloyl-CoA:(R)-3-(aryl)lactate CoA-transferase | (R)-3-(4-Hydroxyphenyl)lactate + 4-Coumaroyl-CoA <-> 4-Coumarate + (2R)-2-hydroxy-3-(4-hydroxyphenyl)propanoyl-CoA | cytosol | 2.8.3.17 | - | -